LF_bin_17_pep (JianfengLiu1/Biohydrogen_GEMs_iMeta): Valine, leucine and isoleucine degradation
Organism: an organism or community that the file does not name
3 reactions and 2 genes.
The model file names no subsystems; reactions are grouped by the subsystem or pathway that their identifiers have in BiGG, VMH, KEGG or MetaCyc, so a group may be only a fragment of its pathway.

1. 2 Methylprop 2 enoyl CoA  2 Methylbut 2 enoyl CoA (ECOAH9ir), EC 4.2.1.17
   Trans-2-Methylbut-2-enoyl-CoA + H2O => (S)-3-Hydroxy-2-methylbutyryl-CoA  (cytosol)
   Genes: LF_bin_17_GM000857
   Rhea 31119, 31120; KEGG R04204; MetaNetX MNXR97894

2. 3 hydroxyacyl CoA dehydrogenase  2 Methylacetoacetyl CoA (HACD9), EC 1.1.1.178, 1.1.1.35
   (S)-3-Hydroxy-2-methylbutyryl-CoA + NAD+ <=> 2-Methyl-3-acetoacetyl-CoA + H+ + NADH  (cytosol)
   Genes: LF_bin_17_GM000702
   Rhea 13281, 13282; KEGG R04203; MetaNetX MNXR100550

3. 2-Methylacetyl-CoA thiolase (MACCOAT), EC 2.3.1.16, 2.3.1.9
   2-Methyl-3-acetoacetyl-CoA + CoA => Acetyl-CoA + Propanoyl-CoA  (cytosol)
   Rhea 30719, 30720; KEGG R00927; MetaNetX MNXR95195

Genes: LF_bin_17_GM000857, LF_bin_17_GM000702